Metabolic pathways - Methylacidiphilum infernorum (part 1 of 5)
KEGG pathway min01100
Organism: Methylacidiphilum infernorum (Prokaryotes > Bacteria > Verrucomicrobiota > Methylacidiphilum)
Projected from a reference pathway through KEGG orthologs, so not all of it need apply to this organism.
Class: Pathway map

Fatty acid biosynthesis, elongation (module M00083, complete in this genome):
(1) Acetyl-[acyl-carrier protein] + Malonyl-[acyl-carrier protein] <=> Acetoacetyl-[acp]. Acetyl-[acyl-carrier protein] + Malonyl-[acyl-carrier protein] <=> Acetoacetyl-[acp] + CO2 + Acyl-carrier protein (R04355, EC 2.3.1.179). Catalysed by 3-oxoacyl-[acyl-carrier-protein] synthase II: fabB (Minf_0430).
(2) Acetoacetyl-[acp] <=> (3R)-3-Hydroxybutanoyl-[acyl-carrier protein]. (3R)-3-Hydroxybutanoyl-[acyl-carrier protein] + NADP+ <=> Acetoacetyl-[acp] + NADPH + H+ (R04533, EC 1.1.1.100). Catalysed by 3-oxoacyl-[acyl-carrier protein] reductase: fabG (Minf_0432), fabG (Minf_0715).
(3) (3R)-3-Hydroxybutanoyl-[acyl-carrier protein] <=> But-2-enoyl-[acyl-carrier protein]. (3R)-3-Hydroxybutanoyl-[acyl-carrier protein] <=> But-2-enoyl-[acyl-carrier protein] + H2O (R04428, EC 4.2.1.59). Catalysed by UDP-3-O-[3-hydroxymyristoyl] N-acetylglucosamine deacetylase / 3-hydroxyacyl-[acyl-carrier-protein] dehydratase: lpxC (Minf_2131).
(4) But-2-enoyl-[acyl-carrier protein] <=> Butyryl-[acp]. Butyryl-[acp] + NAD+ <=> But-2-enoyl-[acyl-carrier protein] + NADH + H+ (R04429, EC 1.3.1.9). Catalysed by enoyl-[acyl-carrier protein] reductase I: fabI (Minf_1633). Alternatively: Butyryl-[acp] + NADP+ <=> But-2-enoyl-[acyl-carrier protein] + NADPH + H+ (R04430, EC 1.3.1.10). Catalysed by enoyl-[acyl-carrier protein] reductase I: fabI.
(5) Butyryl-[acp] + Malonyl-[acyl-carrier protein] <=> 3-Oxohexanoyl-[acp]. Butyryl-[acp] + Malonyl-[acyl-carrier protein] <=> 3-Oxohexanoyl-[acp] + CO2 + Acyl-carrier protein (R04952, EC 2.3.1.179). Catalysed by 3-oxoacyl-[acyl-carrier-protein] synthase II: fabB.
(6) 3-Oxohexanoyl-[acp] <=> (3R)-3-Hydroxyhexanoyl-[acyl-carrier protein]. (3R)-3-Hydroxyhexanoyl-[acyl-carrier protein] + NADP+ <=> 3-Oxohexanoyl-[acp] + NADPH + H+ (R04953, EC 1.1.1.100). Catalysed by 3-oxoacyl-[acyl-carrier protein] reductase: fabG.
(7) (3R)-3-Hydroxyhexanoyl-[acyl-carrier protein] <=> trans-Hex-2-enoyl-[acp]. (3R)-3-Hydroxyhexanoyl-[acyl-carrier protein] <=> trans-Hex-2-enoyl-[acp] + H2O (R04954, EC 4.2.1.59). Catalysed by UDP-3-O-[3-hydroxymyristoyl] N-acetylglucosamine deacetylase / 3-hydroxyacyl-[acyl-carrier-protein] dehydratase: lpxC.
(8) trans-Hex-2-enoyl-[acp] <=> Hexanoyl-[acp]. Hexanoyl-[acp] + NAD+ <=> trans-Hex-2-enoyl-[acp] + NADH + H+ (R04955, EC 1.3.1.9). Catalysed by enoyl-[acyl-carrier protein] reductase I: fabI. Alternatively: Hexanoyl-[acp] + NADP+ <=> trans-Hex-2-enoyl-[acp] + NADPH + H+ (R04956, EC 1.3.1.10). Catalysed by enoyl-[acyl-carrier protein] reductase I: fabI.
(9) Hexanoyl-[acp] + Malonyl-[acyl-carrier protein] <=> 3-Oxooctanoyl-[acp]. Hexanoyl-[acp] + Malonyl-[acyl-carrier protein] <=> 3-Oxooctanoyl-[acp] + CO2 + Acyl-carrier protein (R04957, EC 2.3.1.179). Catalysed by 3-oxoacyl-[acyl-carrier-protein] synthase II: fabB.
(10) 3-Oxooctanoyl-[acp] <=> (3R)-3-Hydroxyoctanoyl-[acyl-carrier protein]. (3R)-3-Hydroxyoctanoyl-[acyl-carrier protein] + NADP+ <=> 3-Oxooctanoyl-[acp] + NADPH + H+ (R04536, EC 1.1.1.100). Catalysed by 3-oxoacyl-[acyl-carrier protein] reductase: fabG.
(11) (3R)-3-Hydroxyoctanoyl-[acyl-carrier protein] <=> trans-Oct-2-enoyl-[acp]. (3R)-3-Hydroxyoctanoyl-[acyl-carrier protein] <=> trans-Oct-2-enoyl-[acp] + H2O (R04537, EC 4.2.1.59). Catalysed by UDP-3-O-[3-hydroxymyristoyl] N-acetylglucosamine deacetylase / 3-hydroxyacyl-[acyl-carrier-protein] dehydratase: lpxC.
(12) trans-Oct-2-enoyl-[acp] <=> Octanoyl-[acp]. Octanoyl-[acp] + NAD+ <=> trans-Oct-2-enoyl-[acp] + NADH + H+ (R04958, EC 1.3.1.9). Catalysed by enoyl-[acyl-carrier protein] reductase I: fabI. Alternatively: Octanoyl-[acp] + NADP+ <=> trans-Oct-2-enoyl-[acp] + NADPH + H+ (R04959, EC 1.3.1.10). Catalysed by enoyl-[acyl-carrier protein] reductase I: fabI.
(13) Octanoyl-[acp] + Malonyl-[acyl-carrier protein] <=> 3-Oxodecanoyl-[acp]. Octanoyl-[acp] + Malonyl-[acyl-carrier protein] <=> 3-Oxodecanoyl-[acp] + CO2 + Acyl-carrier protein (R04960, EC 2.3.1.179). Catalysed by 3-oxoacyl-[acyl-carrier-protein] synthase II: fabB.
(14) 3-Oxodecanoyl-[acp] <=> (3R)-3-Hydroxydecanoyl-[acyl-carrier protein]. (3R)-3-Hydroxydecanoyl-[acyl-carrier protein] + NADP+ <=> 3-Oxodecanoyl-[acp] + NADPH (R04534, EC 1.1.1.100). Catalysed by 3-oxoacyl-[acyl-carrier protein] reductase: fabG.
(15) (3R)-3-Hydroxydecanoyl-[acyl-carrier protein] <=> trans-Dec-2-enoyl-[acp]. (3R)-3-Hydroxydecanoyl-[acyl-carrier protein] <=> trans-Dec-2-enoyl-[acp] + H2O (R04535, EC 4.2.1.59). Catalysed by UDP-3-O-[3-hydroxymyristoyl] N-acetylglucosamine deacetylase / 3-hydroxyacyl-[acyl-carrier-protein] dehydratase: lpxC.
(16) trans-Dec-2-enoyl-[acp] <=> Decanoyl-[acp]. Decanoyl-[acp] + NAD+ <=> trans-Dec-2-enoyl-[acp] + NADH + H+ (R04961, EC 1.3.1.9). Catalysed by enoyl-[acyl-carrier protein] reductase I: fabI. Alternatively: Decanoyl-[acp] + NADP+ <=> trans-Dec-2-enoyl-[acp] + NADPH + H+ (R04962, EC 1.3.1.10). Catalysed by enoyl-[acyl-carrier protein] reductase I: fabI.
(17) Decanoyl-[acp] + Malonyl-[acyl-carrier protein] <=> 3-Oxododecanoyl-[acp]. Decanoyl-[acp] + Malonyl-[acyl-carrier protein] <=> 3-Oxododecanoyl-[acp] + CO2 + Acyl-carrier protein (R04963, EC 2.3.1.179). Catalysed by 3-oxoacyl-[acyl-carrier-protein] synthase II: fabB.
(18) 3-Oxododecanoyl-[acp] <=> (3R)-3-Hydroxydodecanoyl-[acyl-carrier protein]. (3R)-3-Hydroxydodecanoyl-[acyl-carrier protein] + NADP+ <=> 3-Oxododecanoyl-[acp] + NADPH + H+ (R04964, EC 1.1.1.100). Catalysed by 3-oxoacyl-[acyl-carrier protein] reductase: fabG.
(19) (3R)-3-Hydroxydodecanoyl-[acyl-carrier protein] <=> trans-Dodec-2-enoyl-[acp]. (3R)-3-Hydroxydodecanoyl-[acyl-carrier protein] <=> trans-Dodec-2-enoyl-[acp] + H2O (R04965, EC 4.2.1.59). Catalysed by UDP-3-O-[3-hydroxymyristoyl] N-acetylglucosamine deacetylase / 3-hydroxyacyl-[acyl-carrier-protein] dehydratase: lpxC.
(20) trans-Dodec-2-enoyl-[acp] <=> Dodecanoyl-[acyl-carrier protein]. Dodecanoyl-[acyl-carrier protein] + NAD+ <=> trans-Dodec-2-enoyl-[acp] + NADH + H+ (R04724, EC 1.3.1.9). Catalysed by enoyl-[acyl-carrier protein] reductase I: fabI. Alternatively: Dodecanoyl-[acyl-carrier protein] + NADP+ <=> trans-Dodec-2-enoyl-[acp] + NADPH + H+ (R04725, EC 1.3.1.10). Catalysed by enoyl-[acyl-carrier protein] reductase I: fabI.
(21) Dodecanoyl-[acyl-carrier protein] + Malonyl-[acyl-carrier protein] <=> 3-Oxotetradecanoyl-[acp]. Dodecanoyl-[acyl-carrier protein] + Malonyl-[acyl-carrier protein] <=> 3-Oxotetradecanoyl-[acp] + CO2 + Acyl-carrier protein (R04726, EC 2.3.1.179). Catalysed by 3-oxoacyl-[acyl-carrier-protein] synthase II: fabB.
(22) 3-Oxotetradecanoyl-[acp] <=> (3R)-3-Hydroxytetradecanoyl-[acyl-carrier protein]. (3R)-3-Hydroxytetradecanoyl-[acyl-carrier protein] + NADP+ <=> 3-Oxotetradecanoyl-[acp] + NADPH + H+ (R04566, EC 1.1.1.100). Catalysed by 3-oxoacyl-[acyl-carrier protein] reductase: fabG.
(23) (3R)-3-Hydroxytetradecanoyl-[acyl-carrier protein] <=> trans-Tetradec-2-enoyl-[acp]. (3R)-3-Hydroxytetradecanoyl-[acyl-carrier protein] <=> trans-Tetradec-2-enoyl-[acp] + H2O (R04568, EC 4.2.1.59). Catalysed by UDP-3-O-[3-hydroxymyristoyl] N-acetylglucosamine deacetylase / 3-hydroxyacyl-[acyl-carrier-protein] dehydratase: lpxC.
(24) trans-Tetradec-2-enoyl-[acp] <=> Tetradecanoyl-[acp]. Tetradecanoyl-[acp] + NAD+ <=> trans-Tetradec-2-enoyl-[acp] + NADH + H+ (R04966, EC 1.3.1.9). Catalysed by enoyl-[acyl-carrier protein] reductase I: fabI. Alternatively: Tetradecanoyl-[acp] + NADP+ <=> trans-Tetradec-2-enoyl-[acp] + NADPH + H+ (R04967, EC 1.3.1.10). Catalysed by enoyl-[acyl-carrier protein] reductase I: fabI.
(25) Tetradecanoyl-[acp] + Malonyl-[acyl-carrier protein] <=> 3-Oxohexadecanoyl-[acp]. Tetradecanoyl-[acp] + Malonyl-[acyl-carrier protein] <=> 3-Oxohexadecanoyl-[acp] + CO2 + Acyl-carrier protein (R04968, EC 2.3.1.179). Catalysed by 3-oxoacyl-[acyl-carrier-protein] synthase II: fabB.
(26) 3-Oxohexadecanoyl-[acp] <=> (3R)-3-Hydroxypalmitoyl-[acyl-carrier protein]. (3R)-3-Hydroxypalmitoyl-[acyl-carrier protein] + NADP+ <=> 3-Oxohexadecanoyl-[acp] + NADPH + H+ (R04543, EC 1.1.1.100). Catalysed by 3-oxoacyl-[acyl-carrier protein] reductase: fabG.
(27) (3R)-3-Hydroxypalmitoyl-[acyl-carrier protein] <=> trans-Hexadec-2-enoyl-[acp]. (3R)-3-Hydroxypalmitoyl-[acyl-carrier protein] <=> trans-Hexadec-2-enoyl-[acp] + H2O (R04544, EC 4.2.1.59). Catalysed by UDP-3-O-[3-hydroxymyristoyl] N-acetylglucosamine deacetylase / 3-hydroxyacyl-[acyl-carrier-protein] dehydratase: lpxC.
(28) trans-Hexadec-2-enoyl-[acp] <=> Hexadecanoyl-[acp]. Hexadecanoyl-[acp] + NAD+ <=> trans-Hexadec-2-enoyl-[acp] + NADH + H+ (R04969, EC 1.3.1.9). Catalysed by enoyl-[acyl-carrier protein] reductase I: fabI. Alternatively: Hexadecanoyl-[acp] + NADP+ <=> trans-Hexadec-2-enoyl-[acp] + NADPH + H+ (R04970, EC 1.3.1.10). Catalysed by enoyl-[acyl-carrier protein] reductase I: fabI.

Reductive pentose phosphate cycle (Calvin cycle) (module M00165, complete in this genome):
(1) CO2 + D-Ribulose 1,5-bisphosphate <=> 3-Phospho-D-glycerate. D-Ribulose 1,5-bisphosphate + CO2 + H2O <=> 2 3-Phospho-D-glycerate (R00024, EC 4.1.1.39). Catalysed by ribulose-bisphosphate carboxylase large chain: rbcL (Minf_1264); ribulose-bisphosphate carboxylase small chain: rbcS (Minf_1263).
(2) 3-Phospho-D-glycerate <=> 3-Phospho-D-glyceroyl phosphate. ATP + 3-Phospho-D-glycerate <=> ADP + 3-Phospho-D-glyceroyl phosphate (R01512, EC 2.7.2.3). Catalysed by phosphoglycerate kinase: pgk (Minf_1032).
(3) 3-Phospho-D-glyceroyl phosphate <=> D-Glyceraldehyde 3-phosphate. D-Glyceraldehyde 3-phosphate + Orthophosphate + NAD+ <=> 3-Phospho-D-glyceroyl phosphate + NADH + H+ (R01061, EC 1.2.1.12). Catalysed by glyceraldehyde 3-phosphate dehydrogenase (phosphorylating): gapA (Minf_1033).
(4) D-Glyceraldehyde 3-phosphate <=> Glycerone phosphate (R01015, EC 5.3.1.1). Catalysed by triosephosphate isomerase (TIM): tpiA (Minf_1031).
(5) D-Glyceraldehyde 3-phosphate + Glycerone phosphate <=> D-Fructose 1,6-bisphosphate. D-Fructose 1,6-bisphosphate <=> Glycerone phosphate + D-Glyceraldehyde 3-phosphate (R01068, EC 4.1.2.13). Catalysed by fructose-bisphosphate aldolase, class II: fba (Minf_0287); fructose-bisphosphate aldolase / 6-deoxy-5-ketofructose 1-phosphate synthase: fbaB (Minf_2129).
(6) D-Fructose 1,6-bisphosphate <=> D-Fructose 6-phosphate. D-Fructose 1,6-bisphosphate + H2O <=> D-Fructose 6-phosphate + Orthophosphate (R00762, EC 3.1.3.11). Catalysed by fructose-1,6-bisphosphatase II: glpX (Minf_1359); fructose-1,6-bisphosphatase I: fbp (Minf_1684).
(7) D-Fructose 6-phosphate + D-Glyceraldehyde 3-phosphate <=> D-Erythrose 4-phosphate + D-Xylulose 5-phosphate (R01067, EC 2.2.1.1). Catalysed by transketolase: tktA (Minf_1260).
(8) D-Erythrose 4-phosphate + Glycerone phosphate <=> Sedoheptulose 1,7-bisphosphate. Sedoheptulose 1,7-bisphosphate <=> Glycerone phosphate + D-Erythrose 4-phosphate (R01829, EC 4.1.2.13). Catalysed by fructose-bisphosphate aldolase, class II: fba.
(9) From the product of step 7: D-Erythrose 4-phosphate + D-Fructose 6-phosphate <=> Sedoheptulose 7-phosphate + D-Glyceraldehyde 3-phosphate. Sedoheptulose 7-phosphate + D-Glyceraldehyde 3-phosphate <=> D-Erythrose 4-phosphate + D-Fructose 6-phosphate (R08575, EC 2.2.1.2). Catalysed by transaldolase: mipB (Minf_1118), mipB (Minf_1265).
(10) From the product of step 8: Sedoheptulose 1,7-bisphosphate <=> Sedoheptulose 7-phosphate. Reaction R01845. No gene is listed for this step.
(11) Sedoheptulose 7-phosphate + D-Glyceraldehyde 3-phosphate <=> D-Ribose 5-phosphate + D-Xylulose 5-phosphate (R01641, EC 2.2.1.1). Catalysed by transketolase: tktA.
(12) D-Ribose 5-phosphate <=> D-Ribulose 5-phosphate (R01056, EC 5.3.1.6). Catalysed by ribose 5-phosphate isomerase B: rpiB (Minf_0197).
(13) From the product of step 11: D-Xylulose 5-phosphate <=> D-Ribulose 5-phosphate. D-Ribulose 5-phosphate <=> D-Xylulose 5-phosphate (R01529, EC 5.1.3.1). Catalysed by ribulose-phosphate 3-epimerase: rpe (Minf_0606), rpe (Minf_1838).
(14) D-Ribulose 5-phosphate <=> D-Ribulose 1,5-bisphosphate. ATP + D-Ribulose 5-phosphate <=> ADP + D-Ribulose 1,5-bisphosphate (R01523, EC 2.7.1.19). Catalysed by phosphoribulokinase: udk (Minf_1261); phosphoribulokinase: prkB (Minf_1683).

Pentose phosphate pathway (Pentose phosphate cycle) (module M00004, complete in this genome):
(1) beta-D-Glucose 6-phosphate <=> D-Glucono-1,5-lactone 6-phosphate. beta-D-Glucose 6-phosphate + NADP+ <=> D-Glucono-1,5-lactone 6-phosphate + NADPH + H+ (R02736, EC 1.1.1.363, 1.1.1.49). Catalysed by glucose-6-phosphate 1-dehydrogenase: zwf (Minf_0262), zwf (Minf_1496). Alternatively: beta-D-Glucose 6-phosphate + NAD+ <=> D-Glucono-1,5-lactone 6-phosphate + NADH + H+ (R10907, EC 1.1.1.363). Catalysed by glucose-6-phosphate 1-dehydrogenase: zwf.
(2) D-Glucono-1,5-lactone 6-phosphate <=> 6-Phospho-D-gluconate. D-Glucono-1,5-lactone 6-phosphate + H2O <=> 6-Phospho-D-gluconate (R02035, EC 3.1.1.31). Catalysed by 6-phosphogluconolactonase: nagB (Minf_1495).
(3) 6-Phospho-D-gluconate <=> D-Ribulose 5-phosphate. 6-Phospho-D-gluconate + NADP+ <=> D-Ribulose 5-phosphate + CO2 + NADPH + H+ (R01528, EC 1.1.1.44). Catalysed by 6-phosphogluconate dehydrogenase: gnd (Minf_0198). Alternatively: 6-Phospho-D-gluconate + NAD+ <=> D-Ribulose 5-phosphate + CO2 + NADH + H+ (R10221, EC 1.1.1.343). Catalysed by 6-phosphogluconate dehydrogenase: gnd.
(4) D-Ribulose 5-phosphate <=> D-Xylulose 5-phosphate. Reaction R01529 (rpe), as in step 13 of module M00165.
(5) From the product of step 3: D-Ribulose 5-phosphate <=> D-Ribose 5-phosphate. Reaction R01056 (rpiB), as in step 12 of module M00165.
(6) D-Ribose 5-phosphate + D-Xylulose 5-phosphate <=> Sedoheptulose 7-phosphate + D-Glyceraldehyde 3-phosphate. Reaction R01641 (tktA), as in step 11 of module M00165.
(7) Sedoheptulose 7-phosphate + D-Glyceraldehyde 3-phosphate <=> D-Erythrose 4-phosphate + D-Fructose 6-phosphate. Reaction R08575 (mipB), as in step 9 of module M00165.
(8) D-Erythrose 4-phosphate + D-Xylulose 5-phosphate <=> D-Fructose 6-phosphate + D-Glyceraldehyde 3-phosphate. Reaction R01067 (tktA), as in step 7 of module M00165.
(9) D-Fructose 6-phosphate <=> alpha-D-Glucose 6-phosphate. alpha-D-Glucose 6-phosphate <=> D-Fructose 6-phosphate (R13199, EC 5.3.1.9). Catalysed by glucose-6-phosphate isomerase: pgi (Minf_1017).
(10) alpha-D-Glucose 6-phosphate <=> beta-D-Glucose 6-phosphate (R02739, EC 5.3.1.9). Catalysed by glucose-6-phosphate isomerase: pgi.

Citrate cycle (TCA cycle, Krebs cycle) (module M00009, complete in this genome):
(1) Acetyl-CoA + Oxaloacetate <=> Citrate. Citrate + CoA <=> Acetyl-CoA + H2O + Oxaloacetate (R00351, EC 2.3.3.5). Catalysed by 2-methylcitrate synthase: gltA (Minf_0334).
(2) Citrate <=> Isocitrate. Citrate <=> cis-Aconitate + H2O (R01325, EC 4.2.1.3). Catalysed by aconitate hydratase A / 2-methylisocitrate dehydratase: acnA (Minf_1027). Then: Isocitrate <=> cis-Aconitate + H2O (R01900, EC 4.2.1.3). Catalysed by aconitate hydratase A / 2-methylisocitrate dehydratase: acnA. Alternatively: Citrate <=> Isocitrate (R01324, EC 4.2.1.3). Catalysed by aconitate hydratase A / 2-methylisocitrate dehydratase: acnA.
(3) Isocitrate <=> 2-Oxoglutarate. Isocitrate + NADP+ <=> Oxalosuccinate + NADPH + H+ (R01899, EC 1.1.1.42). Catalysed by isocitrate dehydrogenase: leuB (Minf_0939). Then: Oxalosuccinate <=> 2-Oxoglutarate + CO2 (R00268, EC 1.1.1.42). Catalysed by isocitrate dehydrogenase: leuB. Alternatively: Isocitrate + NADP+ <=> 2-Oxoglutarate + CO2 + NADPH + H+ (R00267, EC 1.1.1.42). Catalysed by isocitrate dehydrogenase: leuB.
(4) 2-Oxoglutarate + Enzyme N6-(lipoyl)lysine => [Dihydrolipoyllysine-residue succinyltransferase] S-succinyldihydrolipoyllysine. 2-Oxoglutarate + Thiamin diphosphate <=> 3-Carboxy-1-hydroxypropyl-ThPP + CO2 (R00621, EC 1.2.4.2). Catalysed by 2-oxoglutarate dehydrogenase E1 component: sucA (Minf_0067). Then: 3-Carboxy-1-hydroxypropyl-ThPP + Enzyme N6-(lipoyl)lysine <=> [Dihydrolipoyllysine-residue succinyltransferase] S-succinyldihydrolipoyllysine + Thiamin diphosphate (R03316, EC 1.2.4.2). Catalysed by 2-oxoglutarate dehydrogenase E1 component: sucA. Alternatively: 2-Oxoglutarate + Enzyme N6-(lipoyl)lysine <=> [Dihydrolipoyllysine-residue succinyltransferase] S-succinyldihydrolipoyllysine + CO2 (R01700, EC 1.2.4.2). Catalysed by 2-oxoglutarate dehydrogenase E1 component: sucA.
(5) [Dihydrolipoyllysine-residue succinyltransferase] S-succinyldihydrolipoyllysine => Succinyl-CoA + Enzyme N6-(dihydrolipoyl)lysine. Succinyl-CoA + Enzyme N6-(dihydrolipoyl)lysine <=> CoA + [Dihydrolipoyllysine-residue succinyltransferase] S-succinyldihydrolipoyllysine (R02570, EC 2.3.1.61). Catalysed by 2-oxoglutarate dehydrogenase E2 component (dihydrolipoamide succinyltransferase): aceF (Minf_0068).
(6) Enzyme N6-(dihydrolipoyl)lysine <=> Enzyme N6-(lipoyl)lysine. Enzyme N6-(dihydrolipoyl)lysine + NAD+ <=> Enzyme N6-(lipoyl)lysine + NADH + H+ (R07618, EC 1.8.1.4). Catalysed by dihydrolipoyl dehydrogenase: lpd (Minf_0069), lpd (Minf_1002), lpd (Minf_1201).
(7) Succinyl-CoA <=> Succinate. ATP + Succinate + CoA <=> ADP + Orthophosphate + Succinyl-CoA (R00405, EC 6.2.1.5). Catalysed by succinyl-CoA synthetase alpha subunit: sucD (Minf_1046); succinyl-CoA synthetase beta subunit: sucC (Minf_1045).
(8) Succinate <=> Fumarate. Quinone + Succinate <=> Hydroquinone + Fumarate (R02164, EC 1.3.5.1). Catalysed by succinate dehydrogenase flavoprotein subunit: sdhA (Minf_0388); succinate dehydrogenase iron-sulfur subunit: frdB (Minf_0389); succinate dehydrogenase cytochrome b subunit: sdhC (Minf_0387).
(9) Fumarate <=> (S)-Malate. (S)-Malate <=> Fumarate + H2O (R01082, EC 4.2.1.2). Catalysed by fumarate hydratase, class II: fumC (Minf_0793).
(10) (S)-Malate <=> Oxaloacetate. (S)-Malate + NAD+ <=> Oxaloacetate + NADH + H+ (R00342, EC 1.1.1.37). Catalysed by malate dehydrogenase: mdh (Minf_1373).

Valine/isoleucine biosynthesis, pyruvate => valine / 2-oxobutanoate => isoleucine (module M00019, complete in this genome):
(1) Pyruvate <=> (S)-2-Acetolactate. (S)-2-Acetolactate + CO2 <=> 2 Pyruvate (R00226, EC 2.2.1.6). Catalysed by acetolactate synthase I/II/III large subunit: ilvB (Minf_2367); acetolactate synthase I/III small subunit: ilvH (Minf_1745).
(2) (S)-2-Acetolactate <=> 3-Hydroxy-3-methyl-2-oxobutanoic acid (R05071, EC 1.1.1.86). Catalysed by ketol-acid reductoisomerase: ilvC (Minf_1744).
(3) 3-Hydroxy-3-methyl-2-oxobutanoic acid => (R)-2,3-Dihydroxy-3-methylbutanoate. (R)-2,3-Dihydroxy-3-methylbutanoate + NADP+ <=> 3-Hydroxy-3-methyl-2-oxobutanoic acid + NADPH + H+ (R04440, EC 1.1.1.86). Catalysed by ketol-acid reductoisomerase: ilvC.
* Alternative to steps 2-3: (S)-2-Acetolactate => (R)-2,3-Dihydroxy-3-methylbutanoate. (R)-2,3-Dihydroxy-3-methylbutanoate + NADP+ <=> (S)-2-Acetolactate + NADPH + H+ (R04439, EC 1.1.1.86). Catalysed by ketol-acid reductoisomerase: ilvC.
(4) (R)-2,3-Dihydroxy-3-methylbutanoate <=> 3-Methyl-2-oxobutanoic acid. (R)-2,3-Dihydroxy-3-methylbutanoate <=> 3-Methyl-2-oxobutanoic acid + H2O (R04441, EC 4.2.1.9). Catalysed by dihydroxy-acid dehydratase: ilvD (Minf_2260).
(5) 3-Methyl-2-oxobutanoic acid <=> L-Valine. L-Valine + 2-Oxoglutarate <=> 3-Methyl-2-oxobutanoic acid + L-Glutamate (R01214, EC 2.6.1.42). Catalysed by branched-chain amino acid aminotransferase: ilvE (Minf_0202).
(6) New starting compound: 2-Oxobutanoate <=> (S)-2-Aceto-2-hydroxybutanoate. Pyruvate + 2-Oxobutanoate <=> (S)-2-Aceto-2-hydroxybutanoate + CO2 (R08648, EC 2.2.1.6). Catalysed by acetolactate synthase I/II/III large subunit: ilvB; acetolactate synthase I/III small subunit: ilvH.
(7) (S)-2-Aceto-2-hydroxybutanoate <=> (R)-3-Hydroxy-3-methyl-2-oxopentanoate (R05069, EC 1.1.1.86). Catalysed by ketol-acid reductoisomerase: ilvC.
(8) (R)-3-Hydroxy-3-methyl-2-oxopentanoate => (R)-2,3-Dihydroxy-3-methylpentanoate. (R)-2,3-Dihydroxy-3-methylpentanoate + NADP+ <=> (R)-3-Hydroxy-3-methyl-2-oxopentanoate + NADPH + H+ (R05068, EC 1.1.1.86). Catalysed by ketol-acid reductoisomerase: ilvC.
(9) (R)-2,3-Dihydroxy-3-methylpentanoate <=> (S)-3-Methyl-2-oxopentanoic acid. (R)-2,3-Dihydroxy-3-methylpentanoate <=> (S)-3-Methyl-2-oxopentanoic acid + H2O (R05070, EC 4.2.1.9). Catalysed by dihydroxy-acid dehydratase: ilvD.
(10) (S)-3-Methyl-2-oxopentanoic acid <=> L-Isoleucine. L-Isoleucine + 2-Oxoglutarate <=> (S)-3-Methyl-2-oxopentanoic acid + L-Glutamate (R02199, EC 2.6.1.42). Catalysed by branched-chain amino acid aminotransferase: ilvE.

De novo purine biosynthesis, PRPP + glutamine => IMP (module M00048, complete in this genome):
(1) 5-Phospho-alpha-D-ribose 1-diphosphate + L-Glutamine <=> 5-Phosphoribosylamine. 5-Phosphoribosylamine + Diphosphate + L-Glutamate <=> L-Glutamine + 5-Phospho-alpha-D-ribose 1-diphosphate + H2O (R01072, EC 2.4.2.14). Catalysed by amidophosphoribosyltransferase: purF (Minf_1218).
(2) 5-Phosphoribosylamine <=> 5'-Phosphoribosylglycinamide. ATP + 5-Phosphoribosylamine + Glycine <=> ADP + Orthophosphate + 5'-Phosphoribosylglycinamide (R04144, EC 6.3.4.13). Catalysed by phosphoribosylamine---glycine ligase: purD (Minf_1728).
(3) 5'-Phosphoribosylglycinamide <=> 5'-Phosphoribosyl-N-formylglycinamide. 10-Formyltetrahydrofolate + 5'-Phosphoribosylglycinamide <=> Tetrahydrofolate + 5'-Phosphoribosyl-N-formylglycinamide (R04325, EC 2.1.2.2). Catalysed by phosphoribosylglycinamide formyltransferase 1: purN (Minf_0795).
(4) 5'-Phosphoribosyl-N-formylglycinamide <=> 2-(Formamido)-N1-(5'-phosphoribosyl)acetamidine. ATP + 5'-Phosphoribosyl-N-formylglycinamide + L-Glutamine + H2O <=> ADP + Orthophosphate + 2-(Formamido)-N1-(5'-phosphoribosyl)acetamidine + L-Glutamate (R04463, EC 6.3.5.3). Catalysed by phosphoribosylformylglycinamidine synthase subunit PurS: purS (Minf_2303); phosphoribosylformylglycinamidine synthase subunit PurQ / glutaminase: purL (Minf_2304); phosphoribosylformylglycinamidine synthase subunit PurL: purL (Minf_0721).
(5) 2-(Formamido)-N1-(5'-phosphoribosyl)acetamidine <=> Aminoimidazole ribotide. ATP + 2-(Formamido)-N1-(5'-phosphoribosyl)acetamidine <=> ADP + Orthophosphate + Aminoimidazole ribotide (R04208, EC 6.3.3.1). Catalysed by phosphoribosylformylglycinamidine cyclo-ligase: purM (Minf_1219).
(6) Aminoimidazole ribotide <=> 5-Carboxyamino-1-(5-phospho-D-ribosyl)imidazole. ATP + Aminoimidazole ribotide + HCO3- <=> ADP + Orthophosphate + 5-Carboxyamino-1-(5-phospho-D-ribosyl)imidazole (R07404, EC 6.3.4.18). Catalysed by 5-(carboxyamino)imidazole ribonucleotide synthase: purK (Minf_2026).
(7) 5-Carboxyamino-1-(5-phospho-D-ribosyl)imidazole <=> 1-(5-Phospho-D-ribosyl)-5-amino-4-imidazolecarboxylate (R07405, EC 5.4.99.18). Catalysed by 5-(carboxyamino)imidazole ribonucleotide mutase: purE (Minf_2027).
(8) 1-(5-Phospho-D-ribosyl)-5-amino-4-imidazolecarboxylate <=> 1-(5'-Phosphoribosyl)-5-amino-4-(N-succinocarboxamide)-imidazole. ATP + 1-(5-Phospho-D-ribosyl)-5-amino-4-imidazolecarboxylate + L-Aspartate <=> ADP + Orthophosphate + 1-(5'-Phosphoribosyl)-5-amino-4-(N-succinocarboxamide)-imidazole (R04591, EC 6.3.2.6). Catalysed by phosphoribosylaminoimidazole-succinocarboxamide synthase: purC (Minf_1401).
(9) 1-(5'-Phosphoribosyl)-5-amino-4-(N-succinocarboxamide)-imidazole <=> 1-(5'-Phosphoribosyl)-5-amino-4-imidazolecarboxamide. 1-(5'-Phosphoribosyl)-5-amino-4-(N-succinocarboxamide)-imidazole <=> Fumarate + 1-(5'-Phosphoribosyl)-5-amino-4-imidazolecarboxamide (R04559, EC 4.3.2.2). Catalysed by adenylosuccinate lyase: purB (Minf_2302).
(10) 1-(5'-Phosphoribosyl)-5-amino-4-imidazolecarboxamide <=> 1-(5'-Phosphoribosyl)-5-formamido-4-imidazolecarboxamide. 10-Formyltetrahydrofolate + 1-(5'-Phosphoribosyl)-5-amino-4-imidazolecarboxamide <=> Tetrahydrofolate + 1-(5'-Phosphoribosyl)-5-formamido-4-imidazolecarboxamide (R04560, EC 2.1.2.3). Catalysed by phosphoribosylaminoimidazolecarboxamide formyltransferase / IMP cyclohydrolase: purH (Minf_1126).
(11) 1-(5'-Phosphoribosyl)-5-formamido-4-imidazolecarboxamide <=> IMP. IMP + H2O <=> 1-(5'-Phosphoribosyl)-5-formamido-4-imidazolecarboxamide (R01127, EC 3.5.4.10). Catalysed by phosphoribosylaminoimidazolecarboxamide formyltransferase / IMP cyclohydrolase: purH.

Glycolysis (Embden-Meyerhof pathway), glucose => pyruvate (module M00001, complete in this genome):
(1) alpha-D-Glucose <=> alpha-D-Glucose 6-phosphate. ATP + alpha-D-Glucose <=> ADP + alpha-D-Glucose 6-phosphate (R01786, EC 2.7.1.2). Catalysed by glucokinase: glk (Minf_2003).
(2) alpha-D-Glucose 6-phosphate <=> D-Fructose 6-phosphate. Reaction R13199 (pgi), as in step 9 of module M00004.
(3) D-Fructose 6-phosphate <=> D-Fructose 1,6-bisphosphate. ATP + D-Fructose 6-phosphate <=> ADP + D-Fructose 1,6-bisphosphate (R00756, EC 2.7.1.11). Catalysed by ATP-dependent phosphofructokinase / diphosphate-dependent phosphofructokinase: pfkA (Minf_2122).
(4) D-Fructose 1,6-bisphosphate <=> Glycerone phosphate + D-Glyceraldehyde 3-phosphate. Reaction R01068 (fba, fbaB), as in step 5 of module M00165.
(5) Glycerone phosphate <=> D-Glyceraldehyde 3-phosphate. Reaction R01015 (tpiA), as in step 4 of module M00165.
(6) D-Glyceraldehyde 3-phosphate <=> 3-Phospho-D-glyceroyl phosphate. Reaction R01061 (gapA), as in step 3 of module M00165.
(7) 3-Phospho-D-glyceroyl phosphate <=> 3-Phospho-D-glycerate. Reaction R01512 (pgk), as in step 2 of module M00165.
(8) 3-Phospho-D-glycerate <=> 2-Phospho-D-glycerate. 2-Phospho-D-glycerate <=> 3-Phospho-D-glycerate (R01518, EC 5.4.2.11). Catalysed by 2,3-bisphosphoglycerate-dependent phosphoglycerate mutase: gpmA (Minf_0600).
(9) 2-Phospho-D-glycerate <=> Phosphoenolpyruvate. 2-Phospho-D-glycerate <=> Phosphoenolpyruvate + H2O (R00658, EC 4.2.1.11). Catalysed by enolase 1/2/3: eno (Minf_0312).
(10) Phosphoenolpyruvate <=> Pyruvate. ATP + Pyruvate <=> ADP + Phosphoenolpyruvate (R00200, EC 2.7.1.40). Catalysed by pyruvate kinase: pykF (Minf_0082).

Lysine biosynthesis, DAP aminotransferase pathway, aspartate => lysine (module M00527, complete in this genome):
(1) L-Aspartate <=> 4-Phospho-L-aspartate. ATP + L-Aspartate <=> ADP + 4-Phospho-L-aspartate (R00480, EC 2.7.2.4). Catalysed by aspartate kinase: lysC (Minf_2090).
(2) 4-Phospho-L-aspartate <=> L-Aspartate 4-semialdehyde. L-Aspartate 4-semialdehyde + Orthophosphate + NADP+ <=> 4-Phospho-L-aspartate + NADPH + H+ (R02291, EC 1.2.1.11). Catalysed by aspartate-semialdehyde dehydrogenase: asd (Minf_1460).
(3) L-Aspartate 4-semialdehyde <=> (2S,4S)-4-Hydroxy-2,3,4,5-tetrahydrodipicolinate. L-Aspartate 4-semialdehyde + Pyruvate <=> (2S,4S)-4-Hydroxy-2,3,4,5-tetrahydrodipicolinate + H2O (R10147, EC 4.3.3.7). Catalysed by 4-hydroxy-tetrahydrodipicolinate synthase: dapA (Minf_1924).
(4) (2S,4S)-4-Hydroxy-2,3,4,5-tetrahydrodipicolinate <=> 2,3,4,5-Tetrahydrodipicolinate. 2,3,4,5-Tetrahydrodipicolinate + NAD+ + H2O <=> (2S,4S)-4-Hydroxy-2,3,4,5-tetrahydrodipicolinate + NADH + H+ (R04198, EC 1.17.1.8). Catalysed by 4-hydroxy-tetrahydrodipicolinate reductase: dapB (Minf_1923). Alternatively: 2,3,4,5-Tetrahydrodipicolinate + NADP+ + H2O <=> (2S,4S)-4-Hydroxy-2,3,4,5-tetrahydrodipicolinate + NADPH + H+ (R04199, EC 1.17.1.8). Catalysed by 4-hydroxy-tetrahydrodipicolinate reductase: dapB.
(5) 2,3,4,5-Tetrahydrodipicolinate <=> LL-2,6-Diaminoheptanedioate. LL-2,6-Diaminoheptanedioate + 2-Oxoglutarate <=> 2,3,4,5-Tetrahydrodipicolinate + L-Glutamate + H2O (R07613, EC 2.6.1.83). Catalysed by LL-diaminopimelate aminotransferase: Minf_0281.
(6) LL-2,6-Diaminoheptanedioate <=> meso-2,6-Diaminoheptanedioate (R02735, EC 5.1.1.7). Catalysed by diaminopimelate epimerase: dapF (Minf_1925).
(7) meso-2,6-Diaminoheptanedioate <=> L-Lysine. meso-2,6-Diaminoheptanedioate <=> L-Lysine + CO2 (R00451, EC 4.1.1.20). Catalysed by diaminopimelate decarboxylase: lysA (Minf_1078).

Methylcitrate cycle (module M00982, complete in this genome):
(1) Oxaloacetate + Propanoyl-CoA <=> 2-Methylcitrate. 2-Methylcitrate + CoA <=> Propanoyl-CoA + Oxaloacetate + H2O (R00931, EC 2.3.3.5). Catalysed by 2-methylcitrate synthase: gltA.
(2) 2-Methylcitrate <=> 2-Methyl-trans-aconitate. Reaction R11263. No gene is listed for this step.
(3) 2-Methyl-trans-aconitate <=> (Z)-But-2-ene-1,2,3-tricarboxylate. Reaction R11264. No gene is listed for this step.
* Alternative to steps 2-3: 2-Methylcitrate <=> (Z)-But-2-ene-1,2,3-tricarboxylate. 2-Methylcitrate <=> (Z)-But-2-ene-1,2,3-tricarboxylate + H2O (R04424, EC 4.2.1.79). Catalysed by 2-methylcitrate dehydratase: prpD (Minf_0607).
(4) (Z)-But-2-ene-1,2,3-tricarboxylate <=> (2S,3R)-3-Hydroxybutane-1,2,3-tricarboxylate. (2S,3R)-3-Hydroxybutane-1,2,3-tricarboxylate <=> (Z)-But-2-ene-1,2,3-tricarboxylate + H2O (R04425, EC 4.2.1.99). Catalysed by aconitate hydratase A / 2-methylisocitrate dehydratase: acnA.
(5) (2S,3R)-3-Hydroxybutane-1,2,3-tricarboxylate <=> Succinate. (2S,3R)-3-Hydroxybutane-1,2,3-tricarboxylate <=> Pyruvate + Succinate (R00409, EC 4.1.3.30). Catalysed by isocitrate/methylisocitrate lyase: aceA (Minf_0891).
(6) Succinate <=> Fumarate. Reaction R02164 (sdhA, frdB, sdhC), as in step 8 of module M00009.
(7) Fumarate <=> (S)-Malate. Reaction R01082 (fumC), as in step 9 of module M00009.
(8) (S)-Malate <=> Oxaloacetate. Reaction R00342 (mdh), as in step 10 of module M00009.

Tryptophan biosynthesis, chorismate => tryptophan (module M00023, complete in this genome):
(1) Chorismate <=> Anthranilate. Chorismate + Ammonia <=> Anthranilate + Pyruvate + H2O (R00985, EC 4.1.3.27). Catalysed by anthranilate synthase component I: trpE (Minf_1764); anthranilate synthase component II: pabA (Minf_1763). Alternatively: Chorismate + L-Glutamine <=> Anthranilate + Pyruvate + L-Glutamate (R00986, EC 4.1.3.27). Catalysed by anthranilate synthase component I: trpE; anthranilate synthase component II: pabA.
(2) Anthranilate <=> N-(5-Phospho-D-ribosyl)anthranilate. N-(5-Phospho-D-ribosyl)anthranilate + Diphosphate <=> Anthranilate + 5-Phospho-alpha-D-ribose 1-diphosphate (R01073, EC 2.4.2.18). Catalysed by anthranilate phosphoribosyltransferase: trpD (Minf_1561).
(3) N-(5-Phospho-D-ribosyl)anthranilate <=> 1-(2-Carboxyphenylamino)-1-deoxy-D-ribulose 5-phosphate (R03509, EC 5.3.1.24). Catalysed by phosphoribosylanthranilate isomerase: trpF (Minf_2031).
(4) 1-(2-Carboxyphenylamino)-1-deoxy-D-ribulose 5-phosphate <=> Indoleglycerol phosphate. 1-(2-Carboxyphenylamino)-1-deoxy-D-ribulose 5-phosphate <=> Indoleglycerol phosphate + CO2 + H2O (R03508, EC 4.1.1.48). Catalysed by indole-3-glycerol phosphate synthase: trpC (Minf_2032).
(5) Indoleglycerol phosphate <=> L-Tryptophan. L-Serine + Indoleglycerol phosphate <=> L-Tryptophan + D-Glyceraldehyde 3-phosphate + H2O (R02722, EC 4.2.1.20). Catalysed by tryptophan synthase alpha chain: trpA (Minf_2278); tryptophan synthase beta chain: trpB (Minf_2030).

Pyrimidine degradation, uracil => beta-alanine, thymine => 3-aminoisobutanoate (module M00046, complete in this genome):
(1) Uracil <=> 5,6-Dihydrouracil. 5,6-Dihydrouracil + NAD+ <=> Uracil + NADH + H+ (R00977, EC 1.3.1.1). Catalysed by dihydropyrimidine dehydrogenase (NAD+) subunit PreT: gltD (Minf_0627); dihydropyrimidine dehydrogenase (NAD+) subunit PreA: pyrD (Minf_0626).
(2) 5,6-Dihydrouracil <=> 3-Ureidopropionate. 5,6-Dihydrouracil + H2O <=> 3-Ureidopropionate (R02269, EC 3.5.2.2). Catalysed by dihydropyrimidinase: pyrC (Minf_0625).
(3) 3-Ureidopropionate <=> beta-Alanine. 3-Ureidopropionate + H2O <=> beta-Alanine + CO2 + Ammonia (R00905, EC 3.5.1.6). Catalysed by beta-ureidopropionase / N-carbamoyl-L-amino-acid hydrolase: argE (Minf_0624).
(4) New starting compound: Thymine <=> (R)-5,6-Dihydrothymine. (R)-5,6-Dihydrothymine + NAD+ <=> Thymine + NADH + H+ (R11026, EC 1.3.1.1). Catalysed by dihydropyrimidine dehydrogenase (NAD+) subunit PreT: gltD; dihydropyrimidine dehydrogenase (NAD+) subunit PreA: pyrD.
(5) (R)-5,6-Dihydrothymine <=> (R)-3-Ureidoisobutyrate. (R)-5,6-Dihydrothymine + H2O <=> (R)-3-Ureidoisobutyrate (R03055, EC 3.5.2.2). Catalysed by dihydropyrimidinase: pyrC.
(6) (R)-3-Ureidoisobutyrate <=> (R)-3-Amino-2-methylpropanoate. (R)-3-Ureidoisobutyrate + H2O <=> (R)-3-Amino-2-methylpropanoate + CO2 + Ammonia (R04666, EC 3.5.1.6). Catalysed by beta-ureidopropionase / N-carbamoyl-L-amino-acid hydrolase: argE.

Glyoxylate cycle (module M00012, complete in this genome):
(1) Acetyl-CoA + Oxaloacetate <=> Citrate. Reaction R00351 (gltA), as in step 1 of module M00009.
(2) Citrate <=> cis-Aconitate. Reaction R01325 (acnA), as in step 2 of module M00009.
(3) cis-Aconitate <=> Isocitrate. Reaction R01900 (acnA), as in step 2 of module M00009.
(4) Isocitrate <=> Glyoxylate. Isocitrate <=> Succinate + Glyoxylate (R00479, EC 4.1.3.1). Catalysed by isocitrate/methylisocitrate lyase: aceA.
(5) Acetyl-CoA + Glyoxylate <=> (S)-Malate. (S)-Malate + CoA <=> Acetyl-CoA + H2O + Glyoxylate (R00472, EC 2.3.3.9). Catalysed by malate synthase: aceB (Minf_0892).
(6) (S)-Malate <=> Oxaloacetate. Reaction R00342 (mdh), as in step 10 of module M00009.

Threonine biosynthesis, aspartate => homoserine => threonine (module M00018, complete in this genome):
(1) L-Aspartate <=> 4-Phospho-L-aspartate. Reaction R00480 (lysC), as in step 1 of module M00527.
(2) 4-Phospho-L-aspartate <=> L-Aspartate 4-semialdehyde. Reaction R02291 (asd), as in step 2 of module M00527.
(3) L-Aspartate 4-semialdehyde <=> L-Homoserine. L-Homoserine + NAD+ <=> L-Aspartate 4-semialdehyde + NADH + H+ (R01773, EC 1.1.1.3). Catalysed by homoserine dehydrogenase: thrA (Minf_0747). Alternatively: L-Homoserine + NADP+ <=> L-Aspartate 4-semialdehyde + NADPH + H+ (R01775, EC 1.1.1.3). Catalysed by homoserine dehydrogenase: thrA.
(4) L-Homoserine <=> O-Phospho-L-homoserine. ATP + L-Homoserine <=> ADP + O-Phospho-L-homoserine (R01771, EC 2.7.1.39). Catalysed by homoserine kinase: thrB (Minf_2410).
(5) O-Phospho-L-homoserine <=> L-Threonine. O-Phospho-L-homoserine + H2O <=> L-Threonine + Orthophosphate (R01466, EC 4.2.3.1). Catalysed by threonine synthase: thrC (Minf_0746), thrC (Minf_1248).

Trehalose biosynthesis, D-glucose-1P => trehalose (module M00565, complete in this genome):
(1) D-Glucose 1-phosphate <=> ADP-glucose. ATP + D-Glucose 1-phosphate <=> Diphosphate + ADP-glucose (R00948, EC 2.7.7.27). Catalysed by glucose-1-phosphate adenylyltransferase: glgC (Minf_0180).
(2) ADP-glucose <=> Amylose. ADP-glucose + Amylose <=> ADP + Amylose (R02421, EC 2.4.1.21). Catalysed by starch synthase: glgA (Minf_1756), glgA (Minf_2355).
(3) Amylose <=> Starch (R02110, EC 2.4.1.18). Catalysed by 1,4-alpha-glucan branching enzyme: glgB (Minf_1024); 1,4-alpha-glucan branching enzyme: Minf_1579.
(4) Starch <=> Maltodextrin. Starch + n H2O <=> (n+1) Maltodextrin (R11261, EC 3.2.1.68). Catalysed by isoamylase: pulA (Minf_0536).
(5) Maltodextrin <=> 1-alpha-D-[(1->4)-alpha-D-Glucosyl](n-1)-alpha-D-glucopyranoside (R01824, EC 5.4.99.15). Catalysed by (1->4)-alpha-D-glucan 1-alpha-D-glucosylmutase: treY (Minf_1019).
